AGORA 1.03 Veillonella parvula Te3, DSM 2008: Glycolysis/gluconeogenesis
Organism: Veillonella parvula Te3, DSM 2008
19 reactions and 18 genes.

reaction | equation | compartment | EC | gene rule | PMID
alcohol dehydrogenase (ethanol) | ethanol + NAD+ <=> acetaldehyde + H+ + NADH | cytosol | 1.1.1.1, 1.1.1.71 | 479436.15.peg.1633 | -
Enolase | D-Glycerate 2-phosphate <=> H2O + Phosphoenolpyruvate | cytosol | 4.2.1.11 | 479436.15.peg.1079 | -
Pyruvate Kinase | ADP + H+ + Phosphoenolpyruvate => ATP + pyruvate | cytosol | 2.7.1.40 | 479436.15.peg.1398 | -
L-Lactate Dehydrogenase | (S)-lactate + NAD+ <=> H+ + NADH + pyruvate | cytosol | 1.1.1.27 | 479436.15.peg.495 | -
phosphoenolpyruvate synthase | ATP + H2O + pyruvate => AMP + 2 H+ + Phosphoenolpyruvate + phosphate | cytosol | 2.7.9.2 | 479436.15.peg.1053 | -
fructose-1-phosphate kinase | ATP + D-Fructose 1-phosphate => ADP + D-Fructose 1,6-bisphosphate + H+ | cytosol | 2.7.1.56 | 479436.15.peg.1565 | -
Fructose-Bisphosphate Aldolase | D-Fructose 1,6-bisphosphate <=> Dihydroxyacetone phosphate + Glyceraldehyde 3-phosphate | cytosol | 4.1.2.13 | 479436.15.peg.1143 | -
Triose-Phosphate Isomerase | Dihydroxyacetone phosphate <=> Glyceraldehyde 3-phosphate | cytosol | 5.3.1.1 | 479436.15.peg.1081 | -
Glyceraldehyde-3-Phosphate Dehydrogenase | Glyceraldehyde 3-phosphate + NAD+ + phosphate <=> 3-Phospho-D-glyceroyl phosphate + H+ + NADH | cytosol | 1.2.1.12, 1.2.1.59 | 479436.15.peg.1083 | -
Phosphoglycerate Kinase | 3-Phospho-D-glycerate + ATP <=> 3-Phospho-D-glyceroyl phosphate + ADP | cytosol | 2.7.2.3 | 479436.15.peg.1082 | -
Fructose-Bisphosphatase | D-Fructose 1,6-bisphosphate + H2O => D-Fructose 6-phosphate + phosphate | cytosol | 3.1.3.11 | 479436.15.peg.513 | -
beta-D-Glucose 6-phosphate ketol-isomerase | beta-D-glucose 6-phosphate <=> D-Fructose 6-phosphate | cytosol | 5.3.1.9 | 479436.15.peg.655 | -
Phosphofructokinase | ATP + D-Fructose 6-phosphate => ADP + D-Fructose 1,6-bisphosphate + H+ | cytosol | 2.7.1.11 | 479436.15.peg.1065 | -
Glucose-6-Phosphate Isomerase | D-Glucose 6-phosphate <=> D-Fructose 6-phosphate | cytosol | 5.3.1.9 | 479436.15.peg.655 | -
pyruvate dehydrogenase (dihydrolipoamide dehydrogenase) | dihydrolipoamide + NAD+ => H+ + lipoamide + NADH | cytosol | - | 479436.15.peg.468 or 479436.15.peg.571 | -
Phosphofructokinase | ATP + D-Tagatose 6-phosphate => ADP + H+ + D-Tagatose 1,6-biphosphate | cytosol | 2.7.1.11, 2.7.1.144, 2.7.1.56 | 479436.15.peg.1065 or (479436.15.peg.1565) | -
Phosphoglycerate Mutase | D-Glycerate 2-phosphate <=> 3-Phospho-D-glycerate | cytosol | 5.4.2.1, 5.4.2.11, 5.4.2.12 | 479436.15.peg.1080 or 479436.15.peg.904 | -
Phosphoglucomutase | D-Glucose 1-phosphate <=> D-Glucose 6-phosphate | cytosol | 5.4.2.2, 5.4.2.5, 5.4.2.8 | 479436.15.peg.1534 | -
alpha-D-Glucose 6-phosphate ketol-isomerase | D-Glucose 6-phosphate <=> beta-D-glucose 6-phosphate | cytosol | 5.1.3.15, 5.3.1.9 | 479436.15.peg.655 | -